Tyrosine metabolism in Staphylococcus aureus subsp aureus VC40
Subsystem of AGORA2 Staphylococcus aureus subsp aureus VC40, a genome-scale metabolic model of Staphylococcus aureus subsp aureus VC40, version 2.01. It holds 3 reactions and 5 genes.

- NAD+ + Prephenate => 3-(4-hydroxyphenyl)pyruvate + CO2 + NADH in the cytosol. prephenate dehydrogenase (EC 1.3.1.12), encoded by 1028799.3.1206_15.peg. MetaNetX MNXR4402.
- 2-Oxoglutarate + L-tyrosine <=> 3-(4-hydroxyphenyl)pyruvate + L-glutamate in the cytosol. Tyrosine Transaminase (EC 2.6.1.1, 2.6.1.5, 2.6.1.57, 2.6.1.9), encoded by 1028799.3.1776_21.peg or 1028799.3.54_21.peg or 1028799.3.647_17.peg. KEGG R00734; MetaNetX MNXR105000.
- NADP+ + Prephenate => 3-(4-hydroxyphenyl)pyruvate + CO2 + NADPH in the cytosol. PrephenateNADP+ oxidoreductase(decarboxylating) (EC 1.3.1.13), encoded by SAVC_RS06495. MetaNetX MNXR4403.

Genes: 1028799.3.1206_15.peg, SAVC_RS06495, 1028799.3.1776_21.peg, 1028799.3.54_21.peg, 1028799.3.647_17.peg